One subsystem of Path2Models BMID000000142238, a genome-scale metabolic model of Chlamydia psittaci 08DC60: 31 reactions and 25 genes.
The model assigns no subsystems; reactions are grouped by the KEGG pathway of their KEGG reaction, so a group may be only a fragment of its pathway. Arrows are two-way because the pipeline did not curate directions.

1. ATP:UMP phosphotransferase, EC 2.7.4.14, 2.7.4.22, 2.7.4.25, 2.7.4.4
   UDP + ADP <-> ATP + UMP(2-)  (intracellular)
   Genes: CPS0D_0053 or CPS0D_0197

2. Uridine 5'-monophosphate phosphohydrolase, EC 3.1.3.1, 3.1.3.2, 3.1.3.25, 3.1.3.31, 3.1.3.5, 3.1.4.16
   H2O + UMP(2-) <-> uridine + phosphate  (intracellular)
   Genes: CPS0D_0570

3. Uridine triphosphate pyrophosphohydrolase, EC 3.1.3.31, 3.1.4.1, 3.6.1.19, 3.6.1.23, 3.6.1.8, 3.6.1.9
   H(+) + diphosphate(3-) + UMP(2-) <-> UTP (3-) + H2O  (intracellular)
   Genes: CPS0D_1059

4. UTP:RNA uridylyltransferase, EC 2.7.7.48, 2.7.7.52, 2.7.7.6
   diphosphate(3-) + A 3'-phosphopolynucleotide <-> UTP (3-) + A 3'-phosphopolynucleotide  (intracellular)
   Genes: CPS0D_0127 or CPS0D_0748 or CPS0D_0749

5. polyribonucleotide:phosphate uridylyltransferase, EC 2.7.7.8
   UDP + A 3'-phosphopolynucleotide <-> A 3'-phosphopolynucleotide + phosphate  (intracellular)
   Genes: CPS0D_0826

6. CTP:RNA cytidylyltransferase (DNA-directed), EC 2.7.7.48, 2.7.7.6
   A 3'-phosphopolynucleotide + CTP(3-) <-> diphosphate(3-) + A 3'-phosphopolynucleotide  (intracellular)
   Genes: CPS0D_0127 or CPS0D_0748 or CPS0D_0749

7. polyribonucleotide:phosphate cytidylyltransferase, EC 2.7.7.8
   CDP + A 3'-phosphopolynucleotide <-> A 3'-phosphopolynucleotide + phosphate  (intracellular)
   Genes: CPS0D_0826

8. Orotidine-5'-phosphate:diphosphate phospho-alpha-D-ribosyl-transferase, EC 2.4.2.10
   orotate + 5-phosphoribosyl diphosphate <-> diphosphate(3-) + orotidine 5'-phosphate(3-)  (intracellular)
   Genes: CPS0D_0149

9. Deoxycytidine triphosphate:DNA deoxynucleotidyltransferase (DNA-directed), EC 2.7.7.7
   diphosphate(3-) + DNA <-> dCTP(3-) + DNA  (intracellular)
   Genes: CPS0D_0085 or CPS0D_0097 or CPS0D_0144 or CPS0D_0371 or CPS0D_0421 or CPS0D_0453 or CPS0D_0490 or CPS0D_0557

10. ATP:dCDP phosphotransferase, EC 2.7.4.6
   H(+) + ATP + dCDP <-> dCTP(3-) + ADP  (intracellular)
   Genes: CPS0D_0135

11. dCTP aminohydrolase, EC 3.5.4.13, 3.5.4.14
   H(+) + H2O + dCTP(3-) <-> NH4(+) + dUTP(3-)  (intracellular)
   Genes: CPS0D_0444

12. dUTP nucleotidohydrolase, EC 3.6.1.19, 3.6.1.23
   H2O + dUTP(3-) <-> H(+) + diphosphate(3-) + dUMP  (intracellular)
   Genes: CPS0D_0383 or CPS0D_1059

13. ATP:dUMP phosphotransferase, EC 2.7.4.14, 2.7.4.22, 2.7.4.25, 2.7.4.4, 2.7.4.9, 2.7.4.-
   dUDP + ADP <-> dUMP + ATP  (intracellular)
   Genes: CPS0D_0556

14. deoxythymidine triphosphate:DNA deoxynucleotidyltransferase (DNA-directed), EC 2.7.7.7
   diphosphate(3-) + DNA <-> dTTP(3-) + DNA  (intracellular)
   Genes: CPS0D_0085 or CPS0D_0097 or CPS0D_0144 or CPS0D_0371 or CPS0D_0421 or CPS0D_0453 or CPS0D_0490 or CPS0D_0557

15. ATP:dTDP phosphotransferase, EC 2.7.4.6
   H(+) + dTDP + ATP <-> dTTP(3-) + ADP  (intracellular)
   Genes: CPS0D_0135

16. ATP:dUDP phosphotransferase, EC 2.7.4.6
   H(+) + ATP + dUDP <-> dUTP(3-) + ADP  (intracellular)
   Genes: CPS0D_0135

17. CTP aminohydrolase, EC 3.5.4.13
   H(+) + H2O + CTP(3-) <-> UTP (3-) + NH4(+)  (intracellular)
   Genes: CPS0D_0444

18. UTP:ammonia ligase (ADP-forming), EC 6.3.4.2
   2 H(+) + CTP(3-) + ADP + phosphate <-> UTP (3-) + NH4(+) + ATP  (intracellular)
   Genes: CPS0D_0644

19. ATP:UDP phosphotransferase, EC 2.7.4.6
   H(+) + UDP + ATP <-> UTP (3-) + ADP  (intracellular)
   Genes: CPS0D_0135

20. UTP:L-glutamine amido-ligase (ADP-forming), EC 6.3.4.2
   2 H(+) + CTP(3-) + ADP + L-glutamate + phosphate <-> UTP (3-) + H2O + ATP + L-glutamine zwitterion  (intracellular)
   Genes: CPS0D_0644

21. ATP:CDP phosphotransferase, EC 2.7.4.3, 2.7.4.6
   H(+) + CDP + ATP <-> CTP(3-) + ADP  (intracellular)
   Genes: CPS0D_0135

22. ATP:CMP phosphotransferase, EC 2.7.4.14, 2.7.4.25, 2.7.4.3
   CDP + ADP <-> ATP + CMP  (intracellular)
   Genes: CPS0D_0197

23. Cytidine-5'-monophosphate phosphohydrolase, EC 3.1.3.1, 3.1.3.2, 3.1.3.5
   H2O + CMP <-> cytidine + phosphate  (intracellular)
   Genes: CPS0D_0570

24. ATP:dTMP phosphotransferase, EC 2.7.4.12, 2.7.4.9
   dTDP + ADP <-> dTMP + ATP  (intracellular)
   Genes: CPS0D_0556

25. Thymidylate 5'-phosphohydrolase, EC 3.1.3.35, 3.1.3.5
   H2O + dTMP <-> thymidine + phosphate  (intracellular)
   Genes: CPS0D_0570

26. 2'-Deoxyuridine 5'-diphosphate:oxidized-thioredoxin 2'-oxidoreductase, EC 1.17.4.1
   thioredoxin + UDP <-> thioredoxin disulfide + H2O + dUDP  (intracellular)
   Genes: CPS0D_0842 or CPS0D_0843

27. NADPH:oxidized-thioredoxin oxidoreductase, EC 1.6.4.5, 1.8.1.9
   H(+) + thioredoxin disulfide + NADPH <-> thioredoxin + NADP(+)  (intracellular)
   Genes: CPS0D_0513

28. 2'-Deoxycytidine diphosphate:oxidized-thioredoxin 2'-oxidoreductase, EC 1.17.4.1
   thioredoxin + CDP <-> thioredoxin disulfide + H2O + dCDP  (intracellular)
   Genes: CPS0D_0842 or CPS0D_0843

29. ATP:dCMP phosphotransferase, EC 2.7.4.14, 2.7.4.25, 2.7.4.-
   dCDP + ADP <-> dCMP(2-) + ATP  (intracellular)
   Genes: CPS0D_0197

30. 2'-Deoxycytidine 5'-monophosphate phosphohydrolase, EC 3.1.3.-, 3.1.3.5
   H2O + dCMP(2-) <-> 2'-deoxycytidine + phosphate  (intracellular)
   Genes: CPS0D_0570

31. dCDP nucleotidohydrolase, EC 3.6.1.12, 3.6.1.15, 3.6.1.19, 3.6.1.6, 3.6.1.9
   H2O + dCDP <-> H(+) + dCMP(2-) + phosphate  (intracellular)
   Genes: CPS0D_0197

Subsystem: Pyrimidine metabolism